Thiamine metabolism in Streptococcus pneumoniae EU NP02
Subsystem of AGORA2 Streptococcus pneumoniae EU NP02, a genome-scale metabolic model of Streptococcus pneumoniae EU NP02, version 2.01. It holds 9 reactions and 12 genes.

- Adenylyl-[ThiS protein] + S-sulfanylcysteine-[IscS protein] + NADPH ⇌ AMP + HS-[IscS protein] + NADP+ + Thiocarboxy-[ThiS protein] in the cytosol. tRNA uracil 4-sulfurtransferase, encoded by 760878.3.1225_15.peg.
- ATP + L-cysteine + 1-deoxy-D-xylulose 5-phosphate + L-tyrosine → 4-Hydroxy-benzyl alcohol + 4-Methyl-5-(2-phosphoethyl)-thiazole + L-alanine + AMP + CO2 + H2O + H+ + Diphosphate in the cytosol. thiazole phosphate synthesis, encoded by unknown genes and CN67_RS10045. MetaNetX MNXR69971.
- 2-Methyl-4-amino-5-hydroxymethylpyrimidine diphosphate + 4-Methyl-5-(2-phosphoethyl)-thiazole + H+ → Diphosphate + Thiamin monophosphate in the cytosol. thiamine-phosphate diphosphorylase (EC 2.5.1.3), encoded by CN67_RS06470 or CN67_RS06435. MetaNetX MNXR55960.
- 2-Methyl-4-amino-5-hydroxymethylpyrimidine diphosphate + 4-Methyl-5-[2-(phosphonooxy)ethyl]-1,3-thiazole-2-carboxylate + 2 H+ ⇌ CO2 + Diphosphate + Thiamin monophosphate in the cytosol. Thiamine-phosphate diphosphorylase, encoded by 760878.3.679_5.peg or 760878.3.686_5.peg.
- ATP + Thiamin → AMP + H+ + Thiamine diphosphate in the cytosol. Thiamin Pyrophosphokinase (Ec 2.7.6.2), encoded by CN67_RS12375. KEGG R00619; MetaNetX MNXR104886.
- H2O + Thiamin → 4-Amino-5-hydroxymethyl-2-methylpyrimidine + 4-Methyl-5-(2-hydroxyethyl)-thiazole + H+ in the cytosol. thiaminase (EC 3.5.99.2), encoded by CN67_RS06455. MetaNetX MNXR5106.
- 4-Amino-5-hydroxymethyl-2-methylpyrimidine + ATP → 4-Amino-2-methyl-5-phosphomethylpyrimidine + ADP + H+ in the cytosol. hydroxymethylpyrimidine kinase (ATP) (EC 2.7.1.49), encoded by CN67_RS06475. MetaNetX MNXR2985.
- 4-Amino-2-methyl-5-phosphomethylpyrimidine + ATP → 2-Methyl-4-amino-5-hydroxymethylpyrimidine diphosphate + ADP in the cytosol. phosphomethylpyrimidine kinase (EC 2.7.4.7), encoded by 760878.3.687_18.peg. MetaNetX MNXR69768.
- 4-Methyl-5-(2-hydroxyethyl)-thiazole + ATP → 4-Methyl-5-(2-phosphoethyl)-thiazole + ADP + H+ in the cytosol. hydroxyethylthiazole kinase (EC 2.7.1.50), encoded by CN67_RS06430 or CN67_RS06465. MetaNetX MNXR2946.

Genes: CN67_RS06430, CN67_RS06465, CN67_RS06475, 760878.3.687_18.peg, 760878.3.1225_15.peg, CN67_RS10045, CN67_RS12375, CN67_RS06455, CN67_RS06470, CN67_RS06435, 760878.3.679_5.peg, 760878.3.686_5.peg